Alanine, aspartate and glutamate metabolism in an organism or community that the file does not name
Subsystem of 1496.3072.PATRIC.KEGGprot.bhi (csbl/cdifficile_diet_interactions), a genome-scale metabolic model of an organism or community that the file does not name. It holds 20 reactions and 38 genes.
The model file names no subsystems; reactions are grouped by the subsystem or pathway that their identifiers have in BiGG, VMH, KEGG or MetaCyc, so a group may be only a fragment of its pathway.
Identifiers like cdc:CD196_0444 are KEGG genes, often of other species, which seem to stand in for this genome's matching genes.

1. 2-Oxosuccinamate amidohydrolase, EC 3.5.1.-, 3.5.1.3
   2-Oxosuccinamate + H2O <=> Oxaloacetate + NH3  (cytosol)
   Genes: cdc:CD196_0444 or cdc:CD196_2579

2. 2-Oxoglutaramate amidohydrolase, EC 3.5.1.-, 3.5.1.111, 3.5.1.3
   2-Oxoglutaramate + H2O <=> NH3 + 2-Oxoglutarate  (cytosol)
   Genes: cdc:CD196_0444 or cdc:CD196_2579

3. L-Glutamate:NAD+ oxidoreductase (deaminating), EC 1.4.1.2, 1.4.1.3, 1.4.1.4
   H2O + NAD + L-Glutamate <=> NADH + NH3 + 2-Oxoglutarate + H+  (cytosol)
   Genes: cdf:CD630_01790

4. GOGAT, EC 1.4.1.13
   NADP + 2 L-Glutamate <=> NADPH + 2-Oxoglutarate + L-Glutamine + H+  (cytosol)
   Genes: phx:KGNDJEFE_01414 or cdc:CD196_1409 or rev:HUE57_11660 or fva:FV113G1_09890

5. Glutamate Dehydrogenase 2, EC 1.4.1.3, 1.4.1.4
   H2O + NADP + L-Glutamate <=> NADPH + NH3 + 2-Oxoglutarate + H+  (cytosol)
   Genes: phx:KGNDJEFE_01414 or mbj:KQ51_01037 or cdc:CD196_1409 or rev:HUE57_11660 or fva:FV113G1_09890

6. Gaba Transaminase, EC 2.6.1.19
   2-Oxoglutarate + GABA <=> L-Glutamate + 4-Oxobutanoate  (cytosol)
   Genes: cdf:CD630_21580

7. Glucosamine--Fructose-6-Phosphate Aminotransferase (Isomerizing), EC 2.6.1.16
   L-Glutamine + D-fructose-6-phosphate <=> L-Glutamate + D-Glucosamine phosphate  (cytosol)
   Genes: cdc:CD196_0132 or tsi:TSIB_0417 or lsp:Bsph_1258

8. Glutamate-Ammonia Ligase, EC 6.3.1.2
   ATP + NH3 + L-Glutamate => ADP + Phosphate + L-Glutamine + H+  (cytosol)
   Genes: cdf:CD630_13430

9. GLUN, EC 3.5.1.2, 3.5.1.38, 6.3.5.4
   H2O + L-Glutamine => NH3 + L-Glutamate  (cytosol)
   Genes: cdc:CD196_3382 or cdf:CD630_35890 or hht:F506_08165 or ctc:CTC_01706 or cdc:CD196_3383 or cdf:CD630_05580 or haxi:HAALTHF_04080n or cdf:CD630_35880

10. AS, EC 6.3.5.4
   H2O + ATP + L-Aspartate + L-Glutamine => L-Asparagine + PPi + AMP + L-Glutamate + 2 H+  (cytosol)
   Genes: cdf:CD630_03910 or cdc:CD196_1555

11. ASNN, EC 3.5.1.1, 3.5.1.38
   H2O + L-Asparagine => NH3 + L-Aspartate  (cytosol)
   Genes: hht:F506_08165 or oan:Oant_0630 or lec:LGMK_02530 or cdc:CD196_2361

12. ARGSS, EC 6.3.4.5
   L-Aspartate + Citrulline + ATP => L-Argininosuccinate + PPi + AMP + 2 H+  (cytosol)
   Genes: cdf:CD630_17850

13. 2-(Nomega-L-arginino)succinate arginine-lyase (fumarate-forming), EC 4.3.2.1
   L-Argininosuccinate <=> L-Arginine + Fumarate  (cytosol)
   Genes: cdf:CD630_25000

14. L-Aspartate ammonia-lyase, EC 3.5.1.38, 4.3.1.1
   L-Aspartate <=> NH3 + Fumarate  (cytosol)
   Genes: caby:Cabys_2095 or slr:L21SP2_1966

15. L-Aspartate 4-Carboxy-Lyase (L-Alanine-Forming), EC 4.1.1.12
   L-Aspartate + H+ => CO2 + L-Alanine  (cytosol)
   Genes: cdc:CD196_2360

16. Alanine--Glyoxylate Aminotransferase, EC 2.6.1.44
   L-Alanine + Glyoxalate <=> Pyruvate + Glycine  (cytosol)
   Genes: cex:CSE_12940 or pcl:Pcal_1612

17. L-Alanine:NAD+ oxidoreductase (deaminating), EC 1.4.1.1
   H2O + NAD + L-Alanine <=> NADH + NH3 + Pyruvate + H+  (cytosol)
   Genes: meq:MSWHS_0874

18. L-ASPARTATE-OXIDASE-RXN, EC 1.4.3.16, 1.4.3.2
   H2O + O2 + L-Aspartate => NH3 + H2O2 + Oxaloacetate  (cytosol)
   Genes: cdf:CD630_23710

19. Aspartate Racemase, EC 5.1.1.13
   L-Aspartate <=> D-Aspartate  (cytosol)
   Genes: cdc:CD196_2111 or cdc:CD196_1898

20. L-Aspartate:ammonia ligase (AMP-forming), EC 6.3.1.1, 6.3.5.4
   ATP + NH3 + L-Aspartate => PPi + AMP + 2 H+ + L-Asparagine  (cytosol)
   Genes: cdf:CD630_26950

Genes: cdc:CD196_0444, cdc:CD196_2579, cdf:CD630_17850, cdc:CD196_3382, cdf:CD630_35890, hht:F506_08165, ctc:CTC_01706, cdc:CD196_3383, cdf:CD630_05580, haxi:HAALTHF_04080n, cdf:CD630_35880, cdf:CD630_03910, cdc:CD196_1555, oan:Oant_0630, lec:LGMK_02530, cdc:CD196_2361, cdf:CD630_25000, cdf:CD630_01790, cex:CSE_12940, pcl:Pcal_1612, caby:Cabys_2095, slr:L21SP2_1966, cdc:CD196_0132, tsi:TSIB_0417, lsp:Bsph_1258, cdc:CD196_2360, cdf:CD630_23710, cdc:CD196_2111, cdc:CD196_1898, phx:KGNDJEFE_01414, cdc:CD196_1409, rev:HUE57_11660, fva:FV113G1_09890, mbj:KQ51_01037, meq:MSWHS_0874, cdf:CD630_13430, cdf:CD630_21580, cdf:CD630_26950